AGORA2 Corynebacterium accolens AH4003: Beta-alanine metabolism
Organism: Corynebacterium accolens AH4003
3 reactions and 2 genes.

1. Aminobutyraldehyde Dehydrogenase, EC 1.2.1.-, 1.2.1.19, 1.2.1.3
   4-Aminobutanal + H2O + NAD+ => 4-Aminobutanoate + 2 H+ + NADH  (cytosol)
   Genes: COM45_RS02395 or COM45_RS05265

2. 4-Aminobutyraldehyde:nad[c]+ oxidoreductase, EC 1.2.1.3
   4-Aminobutanal + H2O + NADP+ <=> 4-Aminobutanoate + 2 H+ + NADPH  (cytosol)
   Genes: COM45_RS05265 or COM45_RS02395

3. Beta-Aminopropion Aldehyde:NAD+ Oxidoreductase
   beta-Aminopropion aldehyde + H2O + NAD+ => beta-alanine + 2 H+ + NADH  (cytosol)
   Genes: COM45_RS02395 or COM45_RS05265